A KEGG organism pathway
Organism: Granulicatella elegans (Prokaryotes > Bacteria > Bacilli > Granulicatella)
The steps and any description are KEGG's general ones. This genome's genes are matched to them by orthology.

[Reaction sequence 1]
Step 1: Dimethylallyl diphosphate + Isopentenyl diphosphate <=> Geranyl diphosphate. Dimethylallyl diphosphate + Isopentenyl diphosphate <=> Diphosphate + Geranyl diphosphate (R01658, EC 2.5.1.1). Catalysed by geranylgeranyl diphosphate synthase, type II: LK443_08170.
Step 2: Geranyl diphosphate + Isopentenyl diphosphate <=> trans,trans-Farnesyl diphosphate. Geranyl diphosphate + Isopentenyl diphosphate <=> Diphosphate + trans,trans-Farnesyl diphosphate (R02003, EC 2.5.1.10). Catalysed by geranylgeranyl diphosphate synthase, type II: LK443_08170.
Step 3: trans,trans-Farnesyl diphosphate + Isopentenyl diphosphate <=> Geranylgeranyl diphosphate. trans,trans-Farnesyl diphosphate + Isopentenyl diphosphate <=> Diphosphate + Geranylgeranyl diphosphate (R02061, EC 2.5.1.29). Catalysed by geranylgeranyl diphosphate synthase, type II: LK443_08170.

[Reaction sequence 2]
Step 1: L-Serine <=> O-Acetyl-L-serine. L-Serine + Acetyl-CoA <=> O-Acetyl-L-serine + CoA (R00586, EC 2.3.1.30). Catalysed by serine O-acetyltransferase: cysE (LK443_00855).
Step 2: O-Acetyl-L-serine + Hydrogen sulfide <=> L-Cysteine. O-Acetyl-L-serine + Hydrogen sulfide <=> L-Cysteine + Acetate (R00897, EC 2.5.1.47). Catalysed by cysteine synthase: cysK (LK443_04715).

[Reaction sequence 3 (genes listed for only part of it)]
Step 1: Acetyl-CoA <=> Acetoacetyl-CoA. 2 Acetyl-CoA <=> CoA + Acetoacetyl-CoA (R00238, EC 2.3.1.9). Catalysed by acetyl-CoA C-acetyltransferase: LK443_01130.
Step 2: Acetoacetyl-CoA + Acetyl-CoA <=> (S)-3-Hydroxy-3-methylglutaryl-CoA. (S)-3-Hydroxy-3-methylglutaryl-CoA + CoA <=> Acetyl-CoA + H2O + Acetoacetyl-CoA (R01978, EC 2.3.3.10). Catalysed by hydroxymethylglutaryl-CoA synthase: LK443_01110.
Step 3: (S)-3-Hydroxy-3-methylglutaryl-CoA <=> (R)-Mevalonate. Reaction R02082. No gene is listed for this step.
Step 4: (R)-Mevalonate <=> (R)-5-Phosphomevalonate. ATP + (R)-Mevalonate <=> ADP + (R)-5-Phosphomevalonate (R02245, EC 2.7.1.36). Catalysed by mevalonate kinase: mvk (LK443_03595).
Step 5: (R)-5-Phosphomevalonate <=> (R)-5-Diphosphomevalonate. ATP + (R)-5-Phosphomevalonate <=> ADP + (R)-5-Diphosphomevalonate (R03245, EC 2.7.4.2). Catalysed by phosphomevalonate kinase: LK443_03585.
Step 6: (R)-5-Diphosphomevalonate <=> Isopentenyl diphosphate. ATP + (R)-5-Diphosphomevalonate <=> ADP + Orthophosphate + Isopentenyl diphosphate + CO2 (R01121, EC 4.1.1.33). Catalysed by diphosphomevalonate decarboxylase: mvaD (LK443_03590).
Step 7: Isopentenyl diphosphate <=> Dimethylallyl diphosphate (R01123, EC 5.3.3.2). Catalysed by isopentenyl-diphosphate Delta-isomerase: fni (LK443_03580).

[Reaction sequence 4 (genes listed for only part of it)]
Step 1: D-Glucose 1-phosphate <=> ADP-glucose. ATP + D-Glucose 1-phosphate <=> Diphosphate + ADP-glucose (R00948, EC 2.7.7.27). Catalysed by glucose-1-phosphate adenylyltransferase: LK443_06790, glgD (LK443_06795).
Step 2: ADP-glucose <=> Amylose. ADP-glucose + Amylose <=> ADP + Amylose (R02421, EC 2.4.1.21). Catalysed by starch synthase: glgA (LK443_06765).
Step 3: Amylose <=> Starch (R02110, EC 2.4.1.18). Catalysed by 1,4-alpha-glucan branching enzyme: glgB (LK443_06785).
Step 4: Starch <=> Maltodextrin. Reaction R11261. No gene is listed for this step.
Step 5: Maltodextrin <=> 1-alpha-D-[(1->4)-alpha-D-Glucosyl](n-1)-alpha-D-glucopyranoside. Reaction R01824. No gene is listed for this step.
Step 6: 1-alpha-D-[(1->4)-alpha-D-Glucosyl](n-1)-alpha-D-glucopyranoside <=> alpha,alpha-Trehalose. Reaction R11256. No gene is listed for this step.

[Further reactions]
(S)-3-Hydroxy-3-methylglutaryl-CoA <=> (R)-Mevalonate. (R)-Mevalonate + CoA + 2 NAD+ <=> (S)-3-Hydroxy-3-methylglutaryl-CoA + 2 NADH + 2 H+ (R02081, EC 1.1.1.88). Catalysed by hydroxymethylglutaryl-CoA reductase: LK443_08555.
3-Methyl-2-oxobutanoic acid <=> L-Valine. L-Valine + 2-Oxoglutarate <=> 3-Methyl-2-oxobutanoic acid + L-Glutamate (R01214, EC 2.6.1.42). Catalysed by branched-chain amino acid aminotransferase: LK443_01045.
(S)-3-Methyl-2-oxopentanoic acid <=> L-Isoleucine. L-Isoleucine + 2-Oxoglutarate <=> (S)-3-Methyl-2-oxopentanoic acid + L-Glutamate (R02199, EC 2.6.1.42). Catalysed by branched-chain amino acid aminotransferase: LK443_01045.
Coproporphyrinogen III <=> Protoporphyrinogen IX. Coproporphyrinogen III + 2 S-Adenosyl-L-methionine <=> Protoporphyrinogen IX + 2 CO2 + 2 L-Methionine + 2 5'-Deoxyadenosine (R06895, EC 1.3.98.3). Catalysed by oxygen-independent coproporphyrinogen III oxidase: hemW (LK443_07435).
Protoporphyrin <=> Heme. Protoporphyrin + Fe2+ <=> Heme + 2 H+ (R00310, EC 4.98.1.1). Catalysed by protoporphyrin/coproporphyrin ferrochelatase: hemH (LK443_07720).
2-Phosphoglycolate <=> Glycolate. 2-Phosphoglycolate + H2O <=> Glycolate + Orthophosphate (R01334, EC 3.1.3.18). Catalysed by phosphoglycolate phosphatase: LK443_08240.
Glycine <=> L-Serine. 5,10-Methylenetetrahydrofolate + Glycine + H2O <=> Tetrahydrofolate + L-Serine (R00945, EC 2.1.2.1). Catalysed by glycine hydroxymethyltransferase: LK443_04955.
Glycine <=> Ammonia. Glycine + Tetrahydrofolate + NAD+ <=> 5,10-Methylenetetrahydrofolate + Ammonia + CO2 + NADH + H+ (R01221, EC 1.4.1.27). Catalysed by dihydrolipoyl dehydrogenase: lpdA (LK443_06905); glycine cleavage system H protein: LK443_09155.
5-Amino-6-(5'-phospho-D-ribitylamino)uracil <=> 5-Amino-6-(1-D-ribitylamino)uracil. 5-Amino-6-(5'-phospho-D-ribitylamino)uracil + H2O <=> 5-Amino-6-(1-D-ribitylamino)uracil + Orthophosphate (R07280, EC 3.1.3.104). Catalysed by 5-amino-6-(5-phospho-D-ribitylamino)uracil phosphatase: LK443_07005.
Riboflavin <=> FMN. ATP + Riboflavin <=> ADP + FMN (R00549, EC 2.7.1.26). Catalysed by riboflavin kinase / FMN adenylyltransferase: ribF (LK443_07815).
FMN <=> FAD. ATP + FMN <=> Diphosphate + FAD (R00161, EC 2.7.7.2). Catalysed by riboflavin kinase / FMN adenylyltransferase: ribF.
D-Fructose 6-phosphate <=> D-Mannose 6-phosphate. D-Mannose 6-phosphate <=> D-Fructose 6-phosphate (R00772, EC 5.3.1.8). Catalysed by mannose-6-phosphate isomerase: manA (LK443_00885).
Anthraniloyl-CoA <=> 2-Methylquinolin-4-ol. Anthraniloyl-CoA + 2 Malonyl-CoA <=> 2-Methylquinolin-4-ol + 3 CO2 + 3 CoA (R12049, EC 2.3.1.-). Catalysed by acyl carrier protein: acpP (LK443_05530).
L-Methionine <=> S-Adenosyl-L-methionine. Orthophosphate + Diphosphate + S-Adenosyl-L-methionine <=> ATP + L-Methionine + H2O (R00177, EC 2.5.1.6). Catalysed by S-adenosylmethionine synthetase: metK (LK443_08910).
Ammonia <=> L-Glutamine. ATP + L-Glutamate + Ammonia <=> ADP + Orthophosphate + L-Glutamine (R00253, EC 6.3.1.2). Catalysed by glutamine synthetase: glnA (LK443_01335).
Carbamoyl phosphate <=> L-Citrulline. Carbamoyl phosphate + L-Ornithine <=> Orthophosphate + L-Citrulline (R01398, EC 2.1.3.3). Catalysed by ornithine carbamoyltransferase: argF (LK443_00735).
2-Dehydropantoate <=> (R)-Pantoate. (R)-Pantoate + NADP+ <=> 2-Dehydropantoate + NADPH + H+ (R02472, EC 1.1.1.169). Catalysed by 2-dehydropantoate 2-reductase: LK443_01490, LK443_04380.
Chorismate <=> Prephenate (R01715, EC 5.4.99.5). Catalysed by chorismate mutase: LK443_02550; chorismate mutase: LK443_08245.
Phenylpyruvate <=> L-Phenylalanine. L-Phenylalanine + 2-Oxoglutarate <=> Phenylpyruvate + L-Glutamate (R00694, EC 2.6.1.1). Catalysed by aspartate aminotransferase: LK443_06805.
trans,trans-Farnesyl diphosphate <=> di-trans,poly-cis-Undecaprenyl diphosphate. trans,trans-Farnesyl diphosphate + 8 Isopentenyl diphosphate <=> di-trans,poly-cis-Undecaprenyl diphosphate + 8 Diphosphate (R06447, EC 2.5.1.31). Catalysed by undecaprenyl diphosphate synthase: LK443_08475.
L-Aspartate <=> Oxaloacetate. L-Aspartate + 2-Oxoglutarate <=> Oxaloacetate + L-Glutamate (R00355, EC 2.6.1.1). Catalysed by aspartate aminotransferase: LK443_06805.
Pyruvate <=> Acetyl-CoA. Pyruvate + CoA + NAD+ <=> Acetyl-CoA + CO2 + NADH + H+ (R00209, EC 1.2.1.104). Catalysed by pyruvate dehydrogenase E1 component subunit alpha: pdhA (LK443_06890); pyruvate dehydrogenase E1 component subunit beta: LK443_06895; dihydrolipoyl dehydrogenase: lpdA; pyruvate dehydrogenase E2 component (dihydrolipoyllysine-residue acetyltransferase): LK443_06900.
L-Tyrosine <=> 3-(4-Hydroxyphenyl)pyruvate. L-Tyrosine + 2-Oxoglutarate <=> 3-(4-Hydroxyphenyl)pyruvate + L-Glutamate (R00734, EC 2.6.1.1). Catalysed by aspartate aminotransferase: LK443_06805.
Dimethylallyl diphosphate <=> tRNA containing 6-isopentenyladenosine. Dimethylallyl diphosphate + tRNA adenine <=> Diphosphate + tRNA containing 6-isopentenyladenosine (R01122, EC 2.5.1.75). Catalysed by tRNA dimethylallyltransferase: miaA (LK443_08150).
2-Oxoglutarate <=> Succinyl-CoA. 2-Oxoglutarate + CoA + NAD+ <=> Succinyl-CoA + CO2 + NADH + H+ (R08549, EC 1.2.1.105). Catalysed by dihydrolipoyl dehydrogenase: lpdA.
L-Glutamate <=> L-Glutamyl 5-phosphate. ATP + L-Glutamate <=> ADP + L-Glutamyl 5-phosphate (R00239, EC 2.7.2.11). Catalysed by glutamate 5-kinase: proB (LK443_06275).
3-Phospho-D-glycerate <=> 3-Phospho-D-glyceroyl phosphate. ATP + 3-Phospho-D-glycerate <=> ADP + 3-Phospho-D-glyceroyl phosphate (R01512, EC 2.7.2.3). Catalysed by phosphoglycerate kinase: LK443_01390.
L-Serine <=> Pyruvate. L-Serine <=> Pyruvate + Ammonia (R00220, EC 4.3.1.17). Catalysed by L-serine dehydratase: LK443_02910, sdaAA (LK443_02915).
L-Cystathionine <=> L-Homocysteine. L-Cystathionine + H2O <=> L-Homocysteine + Ammonia + Pyruvate (R01286, EC 4.4.1.13). Catalysed by cysteine-S-conjugate beta-lyase: LK443_00780, LK443_01065.
2-Oxo-5-methylthiopentanoic acid <=> Homomethionine. 2-Oxo-5-methylthiopentanoic acid + L-Amino acid <=> Homomethionine + 2-Oxo acid (R08622, EC 2.6.1.-). Catalysed by branched-chain amino acid aminotransferase: LK443_01045.
D-Glycerate <=> 2-Phospho-D-glycerate. D-Glycerate + ATP <=> 2-Phospho-D-glycerate + ADP (R08572, EC 2.7.1.165). Catalysed by glycerate 2-kinase: LK443_00915.
2-Phospho-D-glycerate <=> Phosphoenolpyruvate. 2-Phospho-D-glycerate <=> Phosphoenolpyruvate + H2O (R00658, EC 4.2.1.11). Catalysed by enolase 1/2/3: eno (LK443_01375).
2-Phospho-D-glycerate <=> 3-Phospho-D-glycerate (R01518, EC 5.4.2.12). Catalysed by 2,3-bisphosphoglycerate-independent phosphoglycerate mutase: gpmI (LK443_01380).
Ammonia <=> Carbamoyl phosphate. ATP + Ammonia + HCO3- <=> ADP + Carbamoyl phosphate + H2O (R00150, EC 2.7.2.2). Catalysed by carbamate kinase: arcC (LK443_00720).
L-Proline <=> (S)-1-Pyrroline-5-carboxylate. L-Proline + NAD+ <=> (S)-1-Pyrroline-5-carboxylate + NADH + H+ (R01248, EC 1.5.1.2). Catalysed by pyrroline-5-carboxylate reductase: proC (LK443_06285).
L-Proline <=> (S)-1-Pyrroline-5-carboxylate. L-Proline + NADP+ <=> (S)-1-Pyrroline-5-carboxylate + NADPH + H+ (R01251, EC 1.5.1.2). Catalysed by pyrroline-5-carboxylate reductase: proC.
Phosphatidate <=> CDP-diacylglycerol. CTP + Phosphatidate <=> Diphosphate + CDP-diacylglycerol (R01799, EC 2.7.7.41). Catalysed by phosphatidate cytidylyltransferase: LK443_08470.
Phosphatidate <=> 1-Acyl-sn-glycerol 3-phosphate. Phosphatidate + CoA <=> 1-Acyl-sn-glycerol 3-phosphate + Acyl-CoA (R02241, EC 2.3.1.51). Catalysed by 1-acyl-sn-glycerol-3-phosphate acyltransferase: LK443_07690.
L-Glutamate 5-semialdehyde <=> L-Glutamyl 5-phosphate. L-Glutamate 5-semialdehyde + Orthophosphate + NADP+ <=> L-Glutamyl 5-phosphate + NADPH + H+ (R03313, EC 1.2.1.41). Catalysed by glutamate-5-semialdehyde dehydrogenase: LK443_06280.
sn-Glycerol 3-phosphate <=> Glycerone phosphate. sn-Glycerol 3-phosphate + NAD+ <=> Glycerone phosphate + NADH + H+ (R00842, EC 1.1.1.94). Catalysed by glycerol-3-phosphate dehydrogenase (NAD(P)+): LK443_04815.
sn-Glycerol 3-phosphate <=> Glycerone phosphate. sn-Glycerol 3-phosphate + NADP+ <=> Glycerone phosphate + NADPH + H+ (R00844, EC 1.1.1.94). Catalysed by glycerol-3-phosphate dehydrogenase (NAD(P)+): LK443_04815.
sn-Glycerol 3-phosphate <=> 1-Acyl-sn-glycerol 3-phosphate. Acyl phosphate + sn-Glycerol 3-phosphate <=> 1-Acyl-sn-glycerol 3-phosphate + Orthophosphate (R12241, EC 2.3.1.275). Catalysed by acyl phosphate:glycerol-3-phosphate acyltransferase: plsY (LK443_07540).
D-Ribulose 5-phosphate <=> D-Xylulose 5-phosphate (R01529, EC 5.1.3.1). Catalysed by ribulose-phosphate 3-epimerase: rpe (LK443_05040).
D-Fructose 6-phosphate <=> D-Fructose 1,6-bisphosphate. ATP + D-Fructose 6-phosphate <=> ADP + D-Fructose 1,6-bisphosphate (R00756, EC 2.7.1.11). Catalysed by 6-phosphofructokinase 1: pfkA (LK443_08880).
D-Glyceraldehyde 3-phosphate <=> Glycerone phosphate (R01015, EC 5.3.1.1). Catalysed by triosephosphate isomerase (TIM): tpiA (LK443_01385).
D-Glyceraldehyde 3-phosphate <=> 3-Phospho-D-glyceroyl phosphate. D-Glyceraldehyde 3-phosphate + Orthophosphate + NAD+ <=> 3-Phospho-D-glyceroyl phosphate + NADH + H+ (R01061, EC 1.2.1.12). Catalysed by glyceraldehyde 3-phosphate dehydrogenase (phosphorylating): gap (LK443_01395).
D-Glyceraldehyde 3-phosphate + D-Fructose 6-phosphate <=> D-Erythrose 4-phosphate + D-Xylulose 5-phosphate. D-Fructose 6-phosphate + D-Glyceraldehyde 3-phosphate <=> D-Erythrose 4-phosphate + D-Xylulose 5-phosphate (R01067, EC 2.2.1.1). Catalysed by transketolase: tkt (LK443_08860).
D-Glyceraldehyde 3-phosphate + Sedoheptulose 7-phosphate <=> D-Xylulose 5-phosphate + D-Ribose 5-phosphate. Sedoheptulose 7-phosphate + D-Glyceraldehyde 3-phosphate <=> D-Ribose 5-phosphate + D-Xylulose 5-phosphate (R01641, EC 2.2.1.1). Catalysed by transketolase: tkt.
D-Ribose 5-phosphate <=> 5-Phospho-alpha-D-ribose 1-diphosphate. ATP + D-Ribose 5-phosphate <=> AMP + 5-Phospho-alpha-D-ribose 1-diphosphate (R01049, EC 2.7.6.1). Catalysed by ribose-phosphate pyrophosphokinase: LK443_00875.
D-Ribose 5-phosphate <=> D-Ribulose 5-phosphate (R01056, EC 5.3.1.6). Catalysed by ribose 5-phosphate isomerase A: rpiA (LK443_04005).
D-Glyceraldehyde 3-phosphate + Sedoheptulose 7-phosphate <=> D-Erythrose 4-phosphate + D-Fructose 6-phosphate. Sedoheptulose 7-phosphate + D-Glyceraldehyde 3-phosphate <=> D-Erythrose 4-phosphate + D-Fructose 6-phosphate (R08575, EC 2.2.1.2). Catalysed by transaldolase: LK443_00890.
2-Oxoadipate <=> Glutaryl-CoA. 2-Oxoadipate + CoA + NAD+ <=> Glutaryl-CoA + CO2 + NADH + H+ (R01933, EC 1.2.1.-). Catalysed by dihydrolipoyl dehydrogenase: lpdA.
L-Arginine <=> L-Citrulline. L-Arginine + H2O <=> L-Citrulline + Ammonia (R00552, EC 3.5.3.6). Catalysed by arginine deiminase: arcA (LK443_00740).
D-Glucose 1-phosphate <=> alpha-D-Glucose 6-phosphate (R00959, EC 5.4.2.2). Catalysed by phosphoglucomutase: LK443_01475.
alpha-D-Glucose 6-phosphate <=> beta-D-Glucose 6-phosphate (R02739, EC 5.3.1.9). Catalysed by glucose-6-phosphate isomerase: LK443_06450.
beta-D-Glucose 6-phosphate <=> D-Glucono-1,5-lactone 6-phosphate. beta-D-Glucose 6-phosphate + NADP+ <=> D-Glucono-1,5-lactone 6-phosphate + NADPH + H+ (R02736, EC 1.1.1.363, 1.1.1.49). Catalysed by glucose-6-phosphate 1-dehydrogenase: zwf (LK443_06060).
D-Glucono-1,5-lactone 6-phosphate <=> 6-Phospho-D-gluconate. D-Glucono-1,5-lactone 6-phosphate + H2O <=> 6-Phospho-D-gluconate (R02035, EC 3.1.1.31). Catalysed by 6-phosphogluconolactonase: LK443_00760.
6-Phospho-D-gluconate <=> D-Ribulose 5-phosphate. 6-Phospho-D-gluconate + NADP+ <=> D-Ribulose 5-phosphate + CO2 + NADPH + H+ (R01528, EC 1.1.1.44). Catalysed by 6-phosphogluconate dehydrogenase: gnd (LK443_02065), gndA (LK443_08895).
6-Phospho-D-gluconate <=> D-Ribulose 5-phosphate. 6-Phospho-D-gluconate + NAD+ <=> D-Ribulose 5-phosphate + CO2 + NADH + H+ (R10221, EC 1.1.1.343). Catalysed by 6-phosphogluconate dehydrogenase: gnd, gndA.
beta-D-Glucose 6-phosphate <=> D-Glucono-1,5-lactone 6-phosphate. beta-D-Glucose 6-phosphate + NAD+ <=> D-Glucono-1,5-lactone 6-phosphate + NADH + H+ (R10907, EC 1.1.1.363). Catalysed by glucose-6-phosphate 1-dehydrogenase: zwf.
alpha-D-Glucose 6-phosphate <=> beta-D-Fructose 6-phosphate (R02740, EC 5.3.1.9). Catalysed by glucose-6-phosphate isomerase: LK443_06450.
alpha-D-Glucose 6-phosphate <=> D-Fructose 6-phosphate (R13199, EC 5.3.1.9). Catalysed by glucose-6-phosphate isomerase: LK443_06450.
D-Glucose 1-phosphate <=> D-Glucose 6-phosphate (R08639, EC 5.4.2.2). Catalysed by phosphoglucomutase: LK443_01475.
D-Glucose 6-phosphate <=> D-Glucose. ATP + D-Glucose <=> ADP + D-Glucose 6-phosphate (R00299, EC 2.7.1.2). Catalysed by glucokinase: LK443_06640.
D-Glucose 6-phosphate <=> D-Fructose 6-phosphate (R00771, EC 5.3.1.9). Catalysed by glucose-6-phosphate isomerase: LK443_06450.
1D-myo-Inositol 3-phosphate <=> myo-Inositol. 1D-myo-Inositol 3-phosphate + H2O <=> myo-Inositol + Orthophosphate (R01187, EC 3.1.3.25). Catalysed by myo-inositol-1(or 4)-monophosphatase: LK443_06920.
Starch <=> D-Glucose 1-phosphate. Starch + Orthophosphate <=> Amylose + D-Glucose 1-phosphate (R02111, EC 2.4.1.1). Catalysed by glycogen phosphorylase: glgP (LK443_01635), LK443_06770; 4-alpha-glucanotransferase: malQ (LK443_01640); pullulanase: LK443_01505.
Fe-coproporphyrin III <=> Coproporphyrin III. Fe-coproporphyrin III + 2 H+ <=> Coproporphyrin III + Fe2+ (R11329, EC 4.99.1.9). Catalysed by protoporphyrin/coproporphyrin ferrochelatase: hemH.
Aminofructose 6-phosphate <=> Iminoerythrose 4-phosphate. Aminofructose 6-phosphate + D-Ribose 5-phosphate <=> Iminoerythrose 4-phosphate + Sedoheptulose 7-phosphate (R06590, EC 2.2.1.1). Catalysed by transketolase: tkt.
AMP <=> ADP. ATP + AMP <=> 2 ADP (R00127, EC 2.7.4.3). Catalysed by adenylate kinase: LK443_04300.
IMP <=> Xanthosine 5'-phosphate. IMP + NAD+ + H2O <=> Xanthosine 5'-phosphate + NADH + H+ (R01130, EC 1.1.1.205). Catalysed by IMP dehydrogenase: guaB (LK443_05210).
Xanthosine 5'-phosphate <=> Xanthine. Xanthosine 5'-phosphate + Diphosphate <=> Xanthine + 5-Phospho-alpha-D-ribose 1-diphosphate (R02142, EC 2.4.2.22, 2.4.2.8). Catalysed by hypoxanthine phosphoribosyltransferase: hpt (LK443_04545); xanthine phosphoribosyltransferase: LK443_04170.
Xanthosine <=> Xanthine. Xanthosine + Orthophosphate <=> Xanthine + alpha-D-Ribose 1-phosphate (R02297, EC 2.4.2.1). Catalysed by purine-nucleoside phosphorylase: LK443_08680; purine-nucleoside phosphorylase: deoD (LK443_07445).
L-Asparagine <=> L-Aspartate. L-Asparagine + H2O <=> L-Aspartate + Ammonia (R00485, EC 3.5.1.1). Catalysed by L-asparaginase: LK443_01105.
(S)-Lactate <=> Pyruvate. (S)-Lactate + NAD+ <=> Pyruvate + NADH + H+ (R00703, EC 1.1.1.27). Catalysed by L-lactate dehydrogenase: LK443_04500.
Ethanol <=> Acetaldehyde. Ethanol + NAD+ <=> Acetaldehyde + NADH + H+ (R00754, EC 1.1.1.1). Catalysed by acetaldehyde dehydrogenase / alcohol dehydrogenase: adhE (LK443_07220).
L-Leucine <=> 4-Methyl-2-oxopentanoate. L-Leucine + 2-Oxoglutarate <=> 4-Methyl-2-oxopentanoate + L-Glutamate (R01090, EC 2.6.1.42). Catalysed by branched-chain amino acid aminotransferase: LK443_01045.
beta-D-Glucose <=> beta-D-Glucose 6-phosphate. ATP + beta-D-Glucose <=> ADP + beta-D-Glucose 6-phosphate (R01600, EC 2.7.1.2). Catalysed by glucokinase: LK443_06640.
Apo-[acyl-carrier protein] <=> Acyl-carrier protein. CoA + Apo-[acyl-carrier protein] <=> Adenosine 3',5'-bisphosphate + Acyl-carrier protein (R01625, EC 2.7.8.7). Catalysed by holo-[acyl-carrier protein] synthase: acpS (LK443_05610).
alpha-D-Glucose <=> alpha-D-Glucose 6-phosphate. ATP + alpha-D-Glucose <=> ADP + alpha-D-Glucose 6-phosphate (R01786, EC 2.7.1.2). Catalysed by glucokinase: LK443_06640.
Aminoimidazole ribotide <=> 5-Carboxyamino-1-(5-phospho-D-ribosyl)imidazole. ATP + Aminoimidazole ribotide + HCO3- <=> ADP + Orthophosphate + 5-Carboxyamino-1-(5-phospho-D-ribosyl)imidazole (R07404, EC 6.3.4.18). Catalysed by 5-(carboxyamino)imidazole ribonucleotide synthase: LK443_01905.
1-(5'-Phosphoribosyl)-5-amino-4-(N-succinocarboxamide)-imidazole <=> 1-(5'-Phosphoribosyl)-5-amino-4-imidazolecarboxamide. 1-(5'-Phosphoribosyl)-5-amino-4-(N-succinocarboxamide)-imidazole <=> Fumarate + 1-(5'-Phosphoribosyl)-5-amino-4-imidazolecarboxamide (R04559, EC 4.3.2.2). Catalysed by adenylosuccinate lyase: purB (LK443_07805).
N6-Acetyl-LL-2,6-diaminoheptanedioate <=> N-Acetyl-L-2-amino-6-oxopimelate. N6-Acetyl-LL-2,6-diaminoheptanedioate + 2-Oxoglutarate <=> N-Acetyl-L-2-amino-6-oxopimelate + L-Glutamate (R04467, EC 2.6.1.-). Catalysed by aminotransferase: LK443_04010.
UDP-glucose <=> D-Glucose 1-phosphate. UTP + D-Glucose 1-phosphate <=> Diphosphate + UDP-glucose (R00289, EC 2.7.7.9). Catalysed by UTP--glucose-1-phosphate uridylyltransferase: galU (LK443_04820).
D-Fructose <=> D-Fructose 6-phosphate. ATP + D-Fructose <=> ADP + D-Fructose 6-phosphate (R00760, EC 2.7.1.4). Catalysed by fructokinase: LK443_00485.
Sucrose <=> D-Fructose. Sucrose + H2O <=> D-Fructose + D-Glucose (R00801, EC 3.2.1.20, 3.2.1.26). Catalysed by alpha-glucosidase: LK443_03970; beta-fructofuranosidase: LK443_05355.
Enzyme N6-(dihydrolipoyl)lysine + NAD+ <=> Enzyme N6-(lipoyl)lysine + NADH + H+ (R07618, EC 1.8.1.4). Catalysed by dihydrolipoyl dehydrogenase: lpdA.
Sinigrin-6-phosphate + H2O <=> Allyl isothiocyanate + Sulfate + D-Glucose 6-phosphate (R13792, EC 3.2.1.86). Catalysed by 6-phospho-beta-glucosidase: LK443_04090.

[Other genes on the map]
plsX (LK443_05080): phosphate acyltransferase PlsX [K03621; EC 2.3.1.274]

This pathway is Biosynthesis of secondary metabolites - Granulicatella elegans.
KEGG pathway geg01110
Class: Pathway map

[Modules complete in this genome]
Cysteine biosynthesis, serine => cysteine (M00021)
C10-C20 isoprenoid biosynthesis, bacteria (M00364)
